One subsystem of Generic genome-scale metabolic model of Homo sapiens (QuantitativeBiology/ai-hackathon-humangem), a genome-scale metabolic model of Homo sapiens: 37 reactions and 25 genes.

1. beta-1,4-N-acetyl-galactosaminyltransferase (LacCer pool), EC 2.4.1.92
   LacCer pool + UDP-N-acetyl-D-galactosamine -> GA2 + H+ + UDP  (cytosol)
   Genes: B4GALNT1

2. beta-1,3-galactosyltransferase (GA2), EC 2.4.1.62
   GA2 + UDP-galactose -> GA1 + H+ + UDP  (cytosol)
   Genes: B3GALT4

3. beta-galactoside alpha-2,3-sialyltransferase (CMP-N-acetylneuraminate), EC 2.4.3.4
   CMP-N-acetylneuraminate + GA1 -> CMP + GM1b + H+  (cytosol)
   Genes: ST3GAL1 or ST3GAL4 or ST3GAL2

4. ST8 alpha-N-acetyl-neuraminide alpha-2,8-sialyltransferase (CMP-N-acetylneuraminate), EC 2.4.99.-
   CMP-N-acetylneuraminate + GM1b -> CMP + GD1c + H+  (cytosol)
   Genes: ST8SIA5

5. ST6 N-acetylgalactosaminide alpha-2,6-sialyltransferase (CMP-N-acetylneuraminate), EC 2.4.99.-, 2.4.3.7
   CMP-N-acetylneuraminate + GM1b -> CMP + GD1a + H+  (cytosol)
   Genes: ST6GALNAC5 or ST6GALNAC4 or ST6GALNAC6 or ST6GALNAC3

6. exo-alpha-sialidase (GD1a), EC 3.2.1.18
   GD1a + H2O -> GM1 + N-acetylneuraminate  (cytosol)
   Genes: NEU2 or NEU3 or NEU4 or NEU1

7. beta-galactosidase (GM1), EC 3.2.1.23
   GM1 + H2O -> galactose + GM2  (cytosol)
   Genes: LCT and GLB1L and GLB1 and TMPPE

8. beta-N-acetylhexosaminidase (GM2), EC 3.2.1.52
   GM2 + H2O -> GM3 + N-acetylgalactosamine  (cytosol)
   Genes: HEXB or HEXD or HEXA

9. exo-alpha-sialidase (GM3), EC 3.2.1.18
   GM3 + H2O -> LacCer pool + N-acetylneuraminate  (cytosol)
   Genes: NEU2 or NEU3 or NEU4 or NEU1

10. ST3 beta-galactoside alpha-2,3-sialyltransferase (CMP-N-acetylneuraminate), EC 2.4.3.9
   CMP-N-acetylneuraminate + LacCer pool -> CMP + GM3 + H+  (cytosol)
   Genes: ST3GAL5

11. beta-1,4-N-acetyl-galactosaminyltransferase (GM3), EC 2.4.1.92
   GM3 + UDP-N-acetyl-D-galactosamine -> GM2 + H+ + UDP  (cytosol)
   Genes: B4GALNT1

12. beta-1,3-galactosyltransferase (GM2), EC 2.4.1.62
   GM2 + UDP-galactose -> GM1 + H+ + UDP  (cytosol)
   Genes: B3GALT4

13. beta-galactoside alpha-2,3-sialyltransferase (CMP-N-acetylneuraminate), EC 2.4.3.4
   CMP-N-acetylneuraminate + GM1 -> CMP + GD1a + H+  (cytosol)
   Genes: ST3GAL1 or ST3GAL4 or ST3GAL2

14. ST8 alpha-N-acetyl-neuraminide alpha-2,8-sialyltransferase (CMP-N-acetylneuraminate), EC 2.4.99.-
   CMP-N-acetylneuraminate + GD1a -> CMP + GT1a + H+  (cytosol)
   Genes: ST8SIA5

15. ST8 alpha-N-acetyl-neuraminide alpha-2,8-sialyltransferase (CMP-N-acetylneuraminate), EC 2.4.3.8
   CMP-N-acetylneuraminate + GT1a -> CMP + GQ1b + H+  (cytosol)
   Genes: ST8SIA1

16. exo-alpha-sialidase (GQ1b), EC 3.2.1.18
   GQ1b + H2O -> GT1b + N-acetylneuraminate  (cytosol)
   Genes: NEU2 or NEU3 or NEU4 or NEU1

17. exo-alpha-sialidase (GT1b), EC 3.2.1.18
   GT1b + H2O -> GD1b + N-acetylneuraminate  (cytosol)
   Genes: NEU2 or NEU3 or NEU4 or NEU1

18. beta-galactoside alpha-2,3-sialyltransferase (CMP-N-acetylneuraminate), EC 2.4.3.4
   CMP-N-acetylneuraminate + GD1b -> CMP + GT1b + H+  (cytosol)
   Genes: ST3GAL1 or ST3GAL4 or ST3GAL2

19. ST8 alpha-N-acetyl-neuraminide alpha-2,8-sialyltransferase (CMP-N-acetylneuraminate), EC 2.4.99.-
   CMP-N-acetylneuraminate + GT1b -> CMP + GQ1b + H+  (cytosol)
   Genes: ST8SIA5

20. ST6 N-acetylgalactosaminide alpha-2,6-sialyltransferase (CMP-N-acetylneuraminate), EC 2.4.99.-
   CMP-N-acetylneuraminate + GT1b -> CMP + GQ1balpha + H+  (cytosol)
   Genes: ST6GALNAC6

21. ST6 N-acetylgalactosaminide alpha-2,6-sialyltransferase (CMP-N-acetylneuraminate), EC 2.4.99.-
   CMP-N-acetylneuraminate + GD1a -> CMP + GT1aalpha + H+  (cytosol)
   Genes: ST6GALNAC6

22. ST8 alpha-N-acetyl-neuraminide alpha-2,8-sialyltransferase (CMP-N-acetylneuraminate), EC 2.4.3.8
   CMP-N-acetylneuraminate + GD1a -> CMP + GT1b + H+  (cytosol)
   Genes: ST8SIA1

23. ST8 alpha-N-acetyl-neuraminide alpha-2,8-sialyltransferase (CMP-N-acetylneuraminate), EC 2.4.3.8
   CMP-N-acetylneuraminate + GM1 -> CMP + GD1b + H+  (cytosol)
   Genes: ST8SIA1

24. exo-alpha-sialidase (GM2), EC 3.2.1.18
   GM2 + H2O -> GA2 + N-acetylneuraminate  (cytosol)
   Genes: NEU2 or NEU3 or NEU4 or NEU1

25. beta-N-acetylhexosaminidase (GA2), EC 3.2.1.52
   GA2 + H2O -> LacCer pool + N-acetylgalactosamine  (cytosol)
   Genes: HEXB or HEXD or HEXA

26. galactose-3-O-sulfotransferase (LacCer pool), EC 2.8.2.11
   LacCer pool + PAPS <-> lactosylceramide sulfate + PAP  (cytosol)
   Genes: GAL3ST1
   Evidence: PMID 1330860, 1330860, 1330860, 1330860

27. lactosylceramide alpha-2,3-sialyltransferase (CMP-N-acetylneuraminate), EC 2.4.3.9
   CMP-N-acetylneuraminate + GA2 -> CMP + GM2 + H+  (cytosol)
   Genes: ST6GALNAC2 or ST3GAL5

28. ST8 alpha-N-acetyl-neuraminide alpha-2,8-sialyltransferase (CMP-N-acetylneuraminate), EC 2.4.3.8
   CMP-N-acetylneuraminate + GM2 -> CMP + GD2 + H+  (cytosol)
   Genes: ST8SIA1

29. beta-1,3-galactosyltransferase (GD2), EC 2.4.1.62
   GD2 + UDP-galactose -> GD1b + H+ + UDP  (cytosol)
   Genes: B3GALT4

30. ST8 alpha-N-acetyl-neuraminide alpha-2,8-sialyltransferase (CMP-N-acetylneuraminate), EC 2.4.3.8
   CMP-N-acetylneuraminate + GM3 -> CMP + GD3 + H+  (cytosol)
   Genes: ST8SIA1

31. beta-1,4-N-acetyl-galactosaminyltransferase (GD3), EC 2.4.1.92
   GD3 + UDP-N-acetyl-D-galactosamine -> GD2 + H+ + UDP  (cytosol)
   Genes: B4GALNT1

32. alpha-N-acetylneuraminate alpha-2,8-sialyltransferase (CMP-N-acetylneuraminate), EC 2.4.3.8, 2.4.99.-
   CMP-N-acetylneuraminate + GD3 -> CMP + GT3 + H+  (cytosol)
   Genes: ST8SIA5 or ST8SIA1

33. beta-1,4-N-acetyl-galactosaminyltransferase (GT3), EC 2.4.1.92
   GT3 + UDP-N-acetyl-D-galactosamine -> GT2 + H+ + UDP  (cytosol)
   Genes: B4GALNT1

34. beta-1,3-galactosyltransferase (GT2), EC 2.4.1.62
   GT2 + UDP-galactose -> GT1c + H+ + UDP  (cytosol)
   Genes: B3GALT4

35. ST6 N-acetylgalactosaminide alpha-2,6-sialyltransferase (CMP-N-acetylneuraminate), EC 2.4.3.3
   CMP-N-acetylneuraminate + GT1c -> CMP + GQ1c + H+  (cytosol)
   Genes: ST6GALNAC2

36. beta-galactosidase (GA1), EC 3.2.1.23
   GA1 + H2O -> GA2 + galactose  (cytosol)
   Genes: LCT and GLB1L and GLB1 and TMPPE

37. ST3 beta-galactoside alpha-2,3-sialyltransferase (CMP-N-acetylneuraminate), EC 2.4.3.9
   CMP-N-acetylneuraminate + GA1 -> CMP + GM1 + H+  (cytosol)
   Genes: ST3GAL5

Subsystem: Glycosphingolipid biosynthesis-ganglio series